Citric Acid Cycle in an organism or community that the file does not name
Subsystem of SRR9275336.asm1 (Gibbons-Lab/2021_microbiome_course_data), a genome-scale metabolic model of an organism or community that the file does not name. It holds 13 reactions and 16 genes.
The model file names no subsystems; reactions are grouped by the subsystem or pathway that their identifiers have in BiGG, VMH, KEGG or MetaCyc, so a group may be only a fragment of its pathway.

- FADH2 + Fumarate → FAD + Succinate in the cytosol. FRD (EC 1.3.5.1), encoded by k141_74_27 or (k141_74_26 and k141_74_27). Rhea 30343, 30344; KEGG R00408; MetaNetX MNXR99636.
- ATP + CoA + Succinate ⇌ ADP + Phosphate + Succinyl-CoA in the cytosol. Succinyl-CoA synthetase (ADP-forming) (EC 6.2.1.5), encoded by k141_60_65 and k141_60_66. Rhea 17661, 17662; KEGG R00405; MetaNetX MNXR104635.
- Fumarate + Menaquinol 8 → Menaquinone 8 + Succinate in the cytosol. Fumarate reductase, encoded by k141_52_122 or k141_74_27 or (k141_74_26 and k141_74_27). Rhea 29215, 29216; MetaNetX MNXR99637.
- 2-Demethylmenaquinol 8 + Fumarate → 2-Demethylmenaquinone 8 + Succinate in the cytosol. Fumarate reductase (EC 1.3.99.1), encoded by k141_52_122 or k141_74_27 or (k141_74_26 and k141_74_27). MetaNetX MNXR99639.
- Fumarate + H2O ⇌ L-Malate in the cytosol. Fumarase (EC 4.2.1.2), encoded by k141_77_82. Rhea 12460, 12461; KEGG R01082; MetaNetX MNXR99705.
- L-Malate + NAD+ ⇌ H+ + NADH + Oxaloacetate in the cytosol. Malate dehydrogenase (EC 1.1.1.299, 1.1.1.37), encoded by k141_52_183 or k141_86_12. Rhea 21432, 21433; KEGG R00342; MetaNetX MNXR101439.
- Acetyl-CoA + H2O + Oxaloacetate → Citrate + CoA + H+ in the cytosol. Citrate synthase (EC 2.3.3.1, 2.3.3.16, 2.3.3.3), encoded by k141_95_214. Rhea 16845, 16846; KEGG R00351; MetaNetX MNXR96920.
- Citrate ⇌ Isocitrate in the cytosol. Aconitate hydratase (EC 4.2.1.3), encoded by k141_52_102 or k141_79_24 or (k141_79_24 and k141_79_25). Rhea 10336, 10337; KEGG R01324; MetaNetX MNXR95384.
- Cis-Aconitate + H2O ⇌ Isocitrate in the cytosol. Aconitase (half-reaction B, Isocitrate hydro-lyase) (EC 4.2.1.3), encoded by k141_52_102 or k141_79_24. Rhea 22144, 22145; KEGG R01900; MetaNetX MNXR95387.
- Isocitrate + NADP+ ⇌ 2-Oxoglutarate + CO2 + NADPH in the cytosol. Isocitrate dehydrogenase (NADP) (EC 1.1.1.42), encoded by k141_29_21 or k141_86_48. Rhea 19629, 19630; KEGG R00267; MetaNetX MNXR100781.
- 2-Oxoglutarate + CoA + NAD+ → CO2 + NADH + Succinyl-CoA in the cytosol. 2-Oxogluterate dehydrogenase (EC 1.2.1.52, 1.2.4.2, 1.8.1.4, 2.3.1.61), encoded by k141_34_3 or k141_66_97. Rhea 27786, 27787; KEGG R08549; MetaNetX MNXR95655.
- Citrate ⇌ Cis-Aconitate + H2O in the cytosol. Aconitase (half-reaction A, Citrate hydro-lyase) (EC 4.2.1.3), encoded by k141_52_102 or k141_79_24. Rhea 10228, 10229; KEGG R01325; MetaNetX MNXR95386.
- FADH2 + Fumarate → FAD + Succinate in the cytosol. Succinate dehydrogenase (EC 1.3.5.1), encoded by k141_74_27 or (k141_74_26 and k141_74_27). Rhea 30343, 30344; KEGG R00408; MetaNetX MNXR99636.

Genes: k141_52_102, k141_79_24, k141_79_25, k141_34_3, k141_66_97, k141_95_214, k141_74_27, k141_74_26, k141_52_122, k141_77_82, k141_29_21, k141_86_48, k141_52_183, k141_86_12, k141_60_65, k141_60_66